Parageobacillus_toebii_MAG_02_testmultiplegenomes (TheMEMOLab/SalmonMicrobialGenomeAtlas_SMGA): Tryptophan metabolism
Organism: Parageobacillus toebii
10 reactions and 15 genes.

1. Acetyl Coenzyme A C-Acetyltransferase (ACACT1r), EC 2.3.1.9
   2 Acetyl-CoA <-> Acetoacetyl-CoA + CoA  (cytosol)
   Genes: (Parageobacillus_toebii_MAG_02__testmultiplegenomes.RAST.CDS.1349 or Parageobacillus_toebii_MAG_02__testmultiplegenomes.RAST.CDS.1948 or Parageobacillus_toebii_MAG_02__testmultiplegenomes.RAST.CDS.2995 or Parageobacillus_toebii_MAG_02__testmultiplegenomes.RAST.CDS.982) or (Parageobacillus_toebii_MAG_02__testmultiplegenomes.RAST.CDS.2995 or Parageobacillus_toebii_MAG_02__testmultiplegenomes.RAST.CDS.1349 or Parageobacillus_toebii_MAG_02__testmultiplegenomes.RAST.CDS.1948)

2. anthranilate synthase (ANS), EC 4.1.3.27
   chorismate + L-glutamine -> anthranilate + L-glutamate + H+ + Pyruvate  (cytosol)
   Genes: Parageobacillus_toebii_MAG_02__testmultiplegenomes.RAST.CDS.2958 and Parageobacillus_toebii_MAG_02__testmultiplegenomes.RAST.CDS.2077

3. anthranilate phosphoribosyltransferase (ANPRT), EC 2.4.2.18
   anthranilate + 5-Phospho-alpha-D-ribose 1-diphosphate -> Diphosphate + N-(5-Phospho-D-ribosyl)anthranilate  (cytosol)
   Genes: Parageobacillus_toebii_MAG_02__testmultiplegenomes.RAST.CDS.2078

4. phosphoribosylanthranilate isomerase (PRAI), EC 5.3.1.24
   N-(5-Phospho-D-ribosyl)anthranilate <-> 1-(2-Carboxyphenylamino)-1-deoxy-D-ribulose 5-phosphate  (cytosol)
   Genes: Parageobacillus_toebii_MAG_02__testmultiplegenomes.RAST.CDS.2080 or Parageobacillus_toebii_MAG_02__testmultiplegenomes.RAST.CDS.364

5. indole-3-glycerol-phosphate synthase (IGPS), EC 4.1.1.48
   1-(2-Carboxyphenylamino)-1-deoxy-D-ribulose 5-phosphate + H+ -> C-(3-Indolyl)-glycerol 3-phosphate + CO2 + H2O  (cytosol)
   Genes: Parageobacillus_toebii_MAG_02__testmultiplegenomes.RAST.CDS.363 or Parageobacillus_toebii_MAG_02__testmultiplegenomes.RAST.CDS.2079

6. tryptophan synthase (indoleglycerol phosphate) (TRPS1), EC 4.2.1.20
   C-(3-Indolyl)-glycerol 3-phosphate + L-serine -> Glyceraldehyde 3-phosphate + H2O + L-tryptophan  (cytosol)
   Genes: Parageobacillus_toebii_MAG_02__testmultiplegenomes.RAST.CDS.2382 and (Parageobacillus_toebii_MAG_02__testmultiplegenomes.RAST.CDS.365 or Parageobacillus_toebii_MAG_02__testmultiplegenomes.RAST.CDS.2381)

7. (1S,2R)-1-C-(indol-3-yl)glycerol 3-phosphate (TRPS3r)
   C-(3-Indolyl)-glycerol 3-phosphate <-> Glyceraldehyde 3-phosphate + Indole  (cytosol)
   Genes: Parageobacillus_toebii_MAG_02__testmultiplegenomes.RAST.CDS.2382 and (Parageobacillus_toebii_MAG_02__testmultiplegenomes.RAST.CDS.365 or Parageobacillus_toebii_MAG_02__testmultiplegenomes.RAST.CDS.2381)

8. tryptophan synthase (indole) (TRPS2), EC 4.2.1.122, 4.2.1.20
   Indole + L-serine -> H2O + L-tryptophan  (cytosol)
   Genes: Parageobacillus_toebii_MAG_02__testmultiplegenomes.RAST.CDS.2382 and (Parageobacillus_toebii_MAG_02__testmultiplegenomes.RAST.CDS.2381 or Parageobacillus_toebii_MAG_02__testmultiplegenomes.RAST.CDS.365)

9. Tryptophan 2-monooxygenase (L_TRPCOO)
   O2 + L-tryptophan -> CO2 + H2O + Indole-3-acetamide  (cytosol)
   Genes: Parageobacillus_toebii_MAG_02__testmultiplegenomes.RAST.CDS.1871

10. anthranilate synthase 2 (ANS2), EC 4.1.3.27
   chorismate + Ammonium -> anthranilate + H2O + H+ + Pyruvate  (cytosol)
   Genes: Parageobacillus_toebii_MAG_02__testmultiplegenomes.RAST.CDS.2958 and Parageobacillus_toebii_MAG_02__testmultiplegenomes.RAST.CDS.2077